Naphthalene degradation in Mycobacterium indicus pranii MTCC 9506
Subsystem of Path2Models BMID000000142069, a genome-scale metabolic model of Mycobacterium indicus pranii MTCC 9506. It holds 2 reactions and 5 genes.
The model assigns no subsystems; reactions are grouped by the KEGG pathway of their KEGG reaction, so a group may be only a fragment of its pathway. Arrows are two-way because the pipeline did not curate directions.

1. 1-hydroxymethylnaphthalene:NAD+ oxidoreductase (MNXR16994_i), EC 1.1.1.1
   H(+) + NADH(2-) + 1-naphthaldehyde ⇌ (1-naphthyl)methanol + NAD(+)  (intracellular)
   Genes: MIP_00282 or MIP_01078 or MIP_02629 or MIP_03973 or MIP_07632

2. (2-naphthyl)methanol:NAD+ oxidoreductase (MNXR12173_i), EC 1.1.1.1, 1.1.1.90
   H(+) + NADH(2-) + 2-naphthaldehyde ⇌ (2-naphthyl)methanol + NAD(+)  (intracellular)
   Genes: MIP_00282 or MIP_01078 or MIP_02629 or MIP_03973 or MIP_07632

Genes: MIP_00282, MIP_01078, MIP_02629, MIP_03973, MIP_07632